Metabolic pathways - Halocella sp. SP3-1 (part 3 of 6)
KEGG pathway hals01100
Organism: Halocella sp. SP3-1 (Prokaryotes > Bacteria > Clostridia > Halocella)
The steps and any description are KEGG's general ones. This genome's genes are matched to them by orthology.

Cobalamin biosynthesis, cobyrinate a,c-diamide => cobalamin (module M00122, partly present):
4) Adenosyl cobinamide <=> Adenosyl cobinamide phosphate. Adenosyl cobinamide + ATP <=> Adenosyl cobinamide phosphate + ADP (R05221, EC 2.7.1.156). Catalysed by adenosylcobinamide kinase / adenosylcobinamide-phosphate guanylyltransferase: D7D81_15670. Alternatively: Adenosyl cobinamide + GTP <=> Adenosyl cobinamide phosphate + GDP (R06558, EC 2.7.1.156). Catalysed by adenosylcobinamide kinase / adenosylcobinamide-phosphate guanylyltransferase: D7D81_15670.
- Alternative to steps 3-4: Adenosyl cobyrinate hexaamide <=> Adenosyl cobinamide phosphate. Adenosyl cobyrinate hexaamide + D-1-Aminopropan-2-ol O-phosphate + ATP <=> Adenosyl cobinamide phosphate + ADP + Orthophosphate (R06529, EC 6.3.1.10). Catalysed by adenosylcobinamide-phosphate synthase: cobD.
5) Adenosyl cobinamide phosphate <=> Adenosine-GDP-cobinamide. Adenosyl cobinamide phosphate + GTP <=> Adenosine-GDP-cobinamide + Diphosphate (R05222, EC 2.7.7.62). Catalysed by adenosylcobinamide kinase / adenosylcobinamide-phosphate guanylyltransferase: D7D81_15670.
6) New starting compound: Dimethylbenzimidazole <=> N1-(5-Phospho-alpha-D-ribosyl)-5,6-dimethylbenzimidazole. Reaction R04148. No gene is listed for this step.
7) N1-(5-Phospho-alpha-D-ribosyl)-5,6-dimethylbenzimidazole <=> alpha-Ribazole. Reaction R04594. No gene is listed for this step.
8) Adenosine-GDP-cobinamide + alpha-Ribazole <=> Cobamide coenzyme. Cobamide coenzyme + GMP <=> Adenosine-GDP-cobinamide + alpha-Ribazole (R05223, EC 2.7.8.26). Catalysed by adenosylcobinamide-GDP ribazoletransferase: cobS (D7D81_15665).

KDO2-lipid A biosynthesis, Raetz pathway, LpxL-LpxM type (module M00060, partly present):
1) UDP-N-acetyl-alpha-D-glucosamine <=> UDP-3-O-(3-hydroxytetradecanoyl)-N-acetylglucosamine. (3R)-3-Hydroxytetradecanoyl-[acyl-carrier protein] + UDP-N-acetyl-alpha-D-glucosamine <=> Acyl-carrier protein + UDP-3-O-(3-hydroxytetradecanoyl)-N-acetylglucosamine (R04567, EC 2.3.1.129). Catalysed by UDP-N-acetylglucosamine acyltransferase: D7D81_04845.
2) UDP-3-O-(3-hydroxytetradecanoyl)-N-acetylglucosamine <=> UDP-3-O-(3-hydroxytetradecanoyl)-D-glucosamine. UDP-3-O-(3-hydroxytetradecanoyl)-N-acetylglucosamine + H2O <=> UDP-3-O-(3-hydroxytetradecanoyl)-D-glucosamine + Acetate (R04587, EC 3.5.1.108). Catalysed by UDP-3-O-[3-hydroxymyristoyl] N-acetylglucosamine deacetylase: lpxC (D7D81_04835).
3) UDP-3-O-(3-hydroxytetradecanoyl)-D-glucosamine <=> UDP-2,3-bis(3-hydroxytetradecanoyl)glucosamine. UDP-3-O-(3-hydroxytetradecanoyl)-D-glucosamine + (3R)-3-Hydroxytetradecanoyl-[acyl-carrier protein] <=> UDP-2,3-bis(3-hydroxytetradecanoyl)glucosamine + Acyl-carrier protein (R04550, EC 2.3.1.191). Catalysed by UDP-3-O-[3-hydroxymyristoyl] glucosamine N-acyltransferase: lpxD (D7D81_04815).
4) UDP-2,3-bis(3-hydroxytetradecanoyl)glucosamine <=> Lipid X. UDP-2,3-bis(3-hydroxytetradecanoyl)glucosamine + H2O <=> UMP + Lipid X (R04549, EC 3.6.1.54). Catalysed by UDP-2,3-diacylglucosamine hydrolase: D7D81_04850.
5) UDP-2,3-bis(3-hydroxytetradecanoyl)glucosamine + Lipid X <=> Lipid A disaccharide. UDP-2,3-bis(3-hydroxytetradecanoyl)glucosamine + Lipid X <=> UDP + Lipid A disaccharide (R04606, EC 2.4.1.182). Catalysed by lipid-A-disaccharide synthase: D7D81_04855.
6) Lipid A disaccharide <=> 2,3,2'3'-Tetrakis(3-hydroxytetradecanoyl)-D-glucosaminyl-1,6-beta-D-glucosamine 1,4'-bisphosphate. ATP + Lipid A disaccharide <=> ADP + 2,3,2'3'-Tetrakis(3-hydroxytetradecanoyl)-D-glucosaminyl-1,6-beta-D-glucosamine 1,4'-bisphosphate (R04657, EC 2.7.1.130). Catalysed by tetraacyldisaccharide 4'-kinase: lpxK (D7D81_04335).
7) 2,3,2'3'-Tetrakis(3-hydroxytetradecanoyl)-D-glucosaminyl-1,6-beta-D-glucosamine 1,4'-bisphosphate <=> 3-Deoxy-D-manno-octulosonyl-lipid IV(A). Reaction R04658. No gene is listed for this step.
8) 3-Deoxy-D-manno-octulosonyl-lipid IV(A) <=> KDO2-lipid IVA. Reaction R05074. No gene is listed for this step.
9) KDO2-lipid IVA <=> Lauroyl-KDO2-lipid IV(A). Dodecanoyl-[acyl-carrier protein] + KDO2-lipid IVA <=> Lauroyl-KDO2-lipid IV(A) + Acyl-carrier protein (R05146, EC 2.3.1.241). Catalysed by Kdo2-lipid IVA lauroyltransferase/acyltransferase: D7D81_04355.
10) Lauroyl-KDO2-lipid IV(A) <=> KDO2-lipid A. Reaction R05075. No gene is listed for this step.

C5 isoprenoid biosynthesis, non-mevalonate pathway (module M00096, partly present):
1) D-Glyceraldehyde 3-phosphate + Pyruvate <=> 1-Deoxy-D-xylulose 5-phosphate. Pyruvate + D-Glyceraldehyde 3-phosphate <=> 1-Deoxy-D-xylulose 5-phosphate + CO2 (R05636, EC 2.2.1.7). Catalysed by 1-deoxy-D-xylulose-5-phosphate synthase: dxs (D7D81_14180).
2) 1-Deoxy-D-xylulose 5-phosphate <=> 2-C-Methyl-D-erythritol 4-phosphate. 2-C-Methyl-D-erythritol 4-phosphate + NADP+ <=> 1-Deoxy-D-xylulose 5-phosphate + NADPH + H+ (R05688, EC 1.1.1.267). Catalysed by 1-deoxy-D-xylulose-5-phosphate reductoisomerase: D7D81_13660.
3) 2-C-Methyl-D-erythritol 4-phosphate <=> 4-(Cytidine 5'-diphospho)-2-C-methyl-D-erythritol. 2-C-Methyl-D-erythritol 4-phosphate + CTP <=> 4-(Cytidine 5'-diphospho)-2-C-methyl-D-erythritol + Diphosphate (R05633, EC 2.7.7.60). Catalysed by 2-C-methyl-D-erythritol 4-phosphate cytidylyltransferase: ispD (D7D81_19305).
4) 4-(Cytidine 5'-diphospho)-2-C-methyl-D-erythritol <=> 2-Phospho-4-(cytidine 5'-diphospho)-2-C-methyl-D-erythritol. 4-(Cytidine 5'-diphospho)-2-C-methyl-D-erythritol + ATP <=> 2-Phospho-4-(cytidine 5'-diphospho)-2-C-methyl-D-erythritol + ADP (R05634, EC 2.7.1.148). Catalysed by 4-diphosphocytidyl-2-C-methyl-D-erythritol kinase: D7D81_00575.
5) 2-Phospho-4-(cytidine 5'-diphospho)-2-C-methyl-D-erythritol <=> 2-C-Methyl-D-erythritol 2,4-cyclodiphosphate. 2-Phospho-4-(cytidine 5'-diphospho)-2-C-methyl-D-erythritol <=> 2-C-Methyl-D-erythritol 2,4-cyclodiphosphate + CMP (R05637, EC 4.6.1.12). Catalysed by 2-C-methyl-D-erythritol 2,4-cyclodiphosphate synthase: D7D81_19300.
6) 2-C-Methyl-D-erythritol 2,4-cyclodiphosphate <=> 1-Hydroxy-2-methyl-2-butenyl 4-diphosphate. 2-C-Methyl-D-erythritol 2,4-cyclodiphosphate + 2 Reduced ferredoxin <=> 1-Hydroxy-2-methyl-2-butenyl 4-diphosphate + H2O + 2 Oxidized ferredoxin (R08689, EC 1.17.7.1). Catalysed by (E)-4-hydroxy-3-methylbut-2-enyl-diphosphate synthase: D7D81_13650. Alternatively: 1-Hydroxy-2-methyl-2-butenyl 4-diphosphate + H2O + Oxidized flavodoxin <=> 2-C-Methyl-D-erythritol 2,4-cyclodiphosphate + Reduced flavodoxin (R10859, EC 1.17.7.3). Catalysed by (E)-4-hydroxy-3-methylbut-2-enyl-diphosphate synthase: D7D81_13650.
7) 1-Hydroxy-2-methyl-2-butenyl 4-diphosphate <=> Isopentenyl diphosphate. Reaction R05884. No gene is listed for this step.
8) Isopentenyl diphosphate <=> Dimethylallyl diphosphate. Reaction R01123. No gene is listed for this step.

De novo pyrimidine biosynthesis, glutamine (+ PRPP) => UMP (module M00051, partly present):
1) L-Glutamine <=> Carbamoyl phosphate. 2 ATP + L-Glutamine + HCO3- + H2O <=> 2 ADP + Orthophosphate + L-Glutamate + Carbamoyl phosphate (R00575, EC 6.3.5.5). Catalysed by carbamoyl-phosphate synthase large subunit: D7D81_05155, D7D81_10460, D7D81_14920; carbamoyl-phosphate synthase small subunit: D7D81_10455, D7D81_14915.
2) Carbamoyl phosphate <=> N-Carbamoyl-L-aspartate. Carbamoyl phosphate + L-Aspartate <=> Orthophosphate + N-Carbamoyl-L-aspartate (R01397, EC 2.1.3.2). Catalysed by aspartate carbamoyltransferase catalytic subunit: D7D81_13350.
3) N-Carbamoyl-L-aspartate <=> (S)-Dihydroorotate. (S)-Dihydroorotate + H2O <=> N-Carbamoyl-L-aspartate (R01993, EC 3.5.2.3). Catalysed by dihydroorotase: D7D81_13345.
4) (S)-Dihydroorotate <=> Orotate. (S)-Dihydroorotate + NAD+ <=> Orotate + H+ + NADH (R01869, EC 1.3.1.14). Catalysed by dihydroorotate dehydrogenase electron transfer subunit: D7D81_13340; dihydroorotate dehydrogenase (NAD+) catalytic subunit: D7D81_13335.
5) Orotate + 5-Phospho-alpha-D-ribose 1-diphosphate <=> Orotidine 5'-phosphate. Orotidine 5'-phosphate + Diphosphate <=> Orotate + 5-Phospho-alpha-D-ribose 1-diphosphate (R01870, EC 2.4.2.10). Catalysed by orotate phosphoribosyltransferase: D7D81_13860.
6) Orotidine 5'-phosphate <=> UMP. Orotidine 5'-phosphate <=> UMP + CO2 (R00965, EC 4.1.1.23). Catalysed by orotidine-5'-phosphate decarboxylase: D7D81_13865.

Pimeloyl-ACP biosynthesis, BioC-BioH pathway, malonyl-ACP => pimeloyl-ACP (module M00572, partly present):
1) Malonyl-[acyl-carrier protein] <=> Malonyl-[acp] methyl ester. Reaction R09543. No gene is listed for this step.
2) Malonyl-[acp] methyl ester <=> 3-Ketoglutaryl-[acp] methyl ester. Malonyl-[acp] methyl ester + Malonyl-[acyl-carrier protein] <=> 3-Ketoglutaryl-[acp] methyl ester + CO2 + Acyl-carrier protein (R10115, EC 2.3.1.179). Catalysed by 3-oxoacyl-[acyl-carrier-protein] synthase II: fabF.
3) 3-Ketoglutaryl-[acp] methyl ester <=> 3-Hydroxyglutaryl-[acp] methyl ester. 3-Ketoglutaryl-[acp] methyl ester + NADPH + H+ <=> 3-Hydroxyglutaryl-[acp] methyl ester + NADP+ (R10116, EC 1.1.1.100). Catalysed by 3-oxoacyl-[acyl-carrier protein] reductase: D7D81_07150, fabG, D7D81_19420.
4) 3-Hydroxyglutaryl-[acp] methyl ester <=> Enoylglutaryl-[acp] methyl ester. 3-Hydroxyglutaryl-[acp] methyl ester <=> Enoylglutaryl-[acp] methyl ester + H2O (R10117, EC 4.2.1.59). Catalysed by 3-hydroxyacyl-[acyl-carrier-protein] dehydratase: fabZ.
5) Enoylglutaryl-[acp] methyl ester <=> Glutaryl-[acp] methyl ester. Reaction R10118. No gene is listed for this step.
6) Glutaryl-[acp] methyl ester <=> 3-Ketopimeloyl-[acp] methyl ester. Glutaryl-[acp] methyl ester + Malonyl-[acyl-carrier protein] <=> 3-Ketopimeloyl-[acp] methyl ester + CO2 + Acyl-carrier protein (R10119, EC 2.3.1.179). Catalysed by 3-oxoacyl-[acyl-carrier-protein] synthase II: fabF.
7) 3-Ketopimeloyl-[acp] methyl ester <=> 3-Hydroxypimeloyl-[acp] methyl ester. 3-Ketopimeloyl-[acp] methyl ester + NADPH + H+ <=> 3-Hydroxypimeloyl-[acp] methyl ester + NADP+ (R10120, EC 1.1.1.100). Catalysed by 3-oxoacyl-[acyl-carrier protein] reductase: D7D81_07150, fabG, D7D81_19420.
8) 3-Hydroxypimeloyl-[acp] methyl ester <=> Enoylpimeloyl-[acp] methyl ester. 3-Hydroxypimeloyl-[acp] methyl ester <=> Enoylpimeloyl-[acp] methyl ester + H2O (R10121, EC 4.2.1.59). Catalysed by 3-hydroxyacyl-[acyl-carrier-protein] dehydratase: fabZ.
9) Enoylpimeloyl-[acp] methyl ester <=> Pimeloyl-[acyl-carrier protein] methyl ester. Reaction R10122. No gene is listed for this step.
10) Pimeloyl-[acyl-carrier protein] methyl ester <=> Pimeloyl-[acyl-carrier protein]. Reaction R09725. No gene is listed for this step.

Cobalamin biosynthesis, aerobic, uroporphyrinogen III => precorrin 2 => cobyrinate a,c-diamide (module M00925, partly present):
1) Uroporphyrinogen III <=> Precorrin 2. Reaction R03194. No gene is listed for this step.
2) Precorrin 2 <=> Precorrin 3A. S-Adenosyl-L-methionine + Precorrin 2 <=> S-Adenosyl-L-homocysteine + Precorrin 3A + H+ (R03948, EC 2.1.1.130). Catalysed by precorrin-2/cobalt-factor-2 C20-methyltransferase: cobI.
3) Precorrin 3A <=> Precorrin 3B. Reaction R05217. No gene is listed for this step.
4) Precorrin 3B <=> Precorrin 4. S-Adenosyl-L-methionine + Precorrin 3B <=> S-Adenosyl-L-homocysteine + Precorrin 4 (R05180, EC 2.1.1.131). Catalysed by precorrin-3B C17-methyltransferase / cobalt-factor III methyltransferase: cobJ.
5) Precorrin 4 <=> Precorrin 5. S-Adenosyl-L-methionine + Precorrin 4 <=> S-Adenosyl-L-homocysteine + Precorrin 5 (R05181, EC 2.1.1.133). Catalysed by precorrin-4/cobalt-precorrin-4 C11-methyltransferase: cobM.
6) Precorrin 5 <=> Precorrin 6X. Reaction R05219. No gene is listed for this step.
7) Precorrin 6X <=> Precorrin 6Y. Precorrin 6Y + NADP+ <=> Precorrin 6X + NADPH + H+ (R05150, EC 1.3.1.54). Catalysed by precorrin-6A/cobalt-precorrin-6A reductase: cobK.
8) Precorrin 6Y <=> Precorrin 8X. Reaction R05149. No gene is listed for this step.
9) Precorrin 8X <=> Hydrogenobyrinate (R05177, EC 5.4.99.61). Catalysed by precorrin-8X/cobalt-precorrin-8 methylmutase: D7D81_15720.
10) Hydrogenobyrinate <=> Hydrogenobyrinate a,c diamide. Hydrogenobyrinate + 2 L-Glutamine + 2 ATP + 2 H2O <=> Hydrogenobyrinate a,c diamide + 2 Orthophosphate + 2 L-Glutamate + 2 ADP (R05224, EC 6.3.5.9). Catalysed by cobyrinic acid a,c-diamide synthase: D7D81_15730.
11) Hydrogenobyrinate a,c diamide <=> Cob(II)yrinate a,c diamide. Reaction R05227. No gene is listed for this step.

Arginine biosynthesis, glutamate => acetylcitrulline => arginine (module M00845, partly present):
1) L-Glutamate <=> N-Acetyl-L-glutamate. Reaction R00259. No gene is listed for this step.
2) N-Acetyl-L-glutamate <=> N-Acetyl-L-glutamate 5-phosphate. ATP + N-Acetyl-L-glutamate <=> ADP + N-Acetyl-L-glutamate 5-phosphate (R02649, EC 2.7.2.8). Catalysed by acetylglutamate kinase: argB (D7D81_13530).
3) N-Acetyl-L-glutamate 5-phosphate <=> N-Acetyl-L-glutamate 5-semialdehyde. N-Acetyl-L-glutamate 5-semialdehyde + Orthophosphate + NADP+ <=> N-Acetyl-L-glutamate 5-phosphate + NADPH + H+ (R03443, EC 1.2.1.38). Catalysed by N-acetyl-gamma-glutamyl-phosphate reductase: D7D81_13535.
4) N-Acetyl-L-glutamate 5-semialdehyde <=> N-Acetylornithine. N-Acetylornithine + 2-Oxoglutarate <=> N-Acetyl-L-glutamate 5-semialdehyde + L-Glutamate (R02283, EC 2.6.1.11). Catalysed by acetylornithine/N-succinyldiaminopimelate aminotransferase: D7D81_13525.
5) N-Acetylornithine + Carbamoyl phosphate <=> N-Acetyl-L-citrulline. Reaction R07245. No gene is listed for this step.
6) N-Acetyl-L-citrulline <=> L-Citrulline. Reaction R09107. No gene is listed for this step.
7) L-Citrulline + L-Aspartate <=> N-(L-Arginino)succinate. Reaction R01954 (D7D81_13520), as in step 2 of module M00844.
8) N-(L-Arginino)succinate <=> L-Arginine + Fumarate. Reaction R01086 (argH), as in step 3 of module M00844.

Guanine ribonucleotide biosynthesis, IMP => GDP,GTP (module M00050, partly present):
1) IMP <=> Xanthosine 5'-phosphate. IMP + NAD+ + H2O <=> Xanthosine 5'-phosphate + NADH + H+ (R01130, EC 1.1.1.205). Catalysed by IMP dehydrogenase: guaB (D7D81_03310).
2) Xanthosine 5'-phosphate <=> GMP. ATP + Xanthosine 5'-phosphate + Ammonia <=> AMP + Diphosphate + GMP (R01230, EC 6.3.5.2). Catalysed by GMP synthase (glutamine-hydrolysing): D7D81_18690. Alternatively: ATP + Xanthosine 5'-phosphate + L-Glutamine + H2O <=> AMP + Diphosphate + GMP + L-Glutamate (R01231, EC 6.3.5.2). Catalysed by GMP synthase (glutamine-hydrolysing): D7D81_18690.
3) GMP <=> GDP. ATP + GMP <=> ADP + GDP (R00332, EC 2.7.4.8). Catalysed by guanylate kinase: D7D81_11760.
4) GDP <=> GTP. Reaction R00330. No gene is listed for this step.

Molybdenum cofactor biosynthesis, GTP => molybdenum cofactor (module M00880, partly present):
1) GTP <=> (8S)-3',8-Cyclo-7,8-dihydroguanosine 5'-triphosphate. GTP + S-Adenosyl-L-methionine + Reduced acceptor <=> (8S)-3',8-Cyclo-7,8-dihydroguanosine 5'-triphosphate + 5'-Deoxyadenosine + L-Methionine + Acceptor (R09394, EC 4.1.99.22). Catalysed by GTP 3',8-cyclase: moaA (D7D81_16275).
2) (8S)-3',8-Cyclo-7,8-dihydroguanosine 5'-triphosphate <=> Precursor Z. (8S)-3',8-Cyclo-7,8-dihydroguanosine 5'-triphosphate + H2O <=> Precursor Z + Diphosphate (R11372, EC 4.6.1.17). Catalysed by cyclic pyranopterin monophosphate synthase: moaC (D7D81_16270).
3) Precursor Z <=> Molybdopterin. Reaction R09395. No gene is listed for this step.
4) Molybdopterin <=> Adenylated molybdopterin. ATP + Molybdopterin <=> Diphosphate + Adenylated molybdopterin (R09726, EC 2.7.7.75). Catalysed by molybdopterin adenylyltransferase: D7D81_16265.
5) Adenylated molybdopterin <=> Molybdoenzyme molybdenum cofactor. Adenylated molybdopterin + Molybdate <=> Molybdoenzyme molybdenum cofactor + AMP + H2O (R09735, EC 2.10.1.1). Catalysed by molybdopterin molybdotransferase: D7D81_16280, D7D81_16285.

Pyrimidine deoxyribonucleotide biosynthesis, UDP => dTTP (module M00938, partly present):
1) UDP <=> dUDP. dUDP + Thioredoxin disulfide + H2O <=> Thioredoxin + UDP (R02018, EC 1.17.4.1). Catalysed by ribonucleoside-diphosphate reductase alpha chain: D7D81_00980.
2) dUDP <=> dUTP. Reaction R02331. No gene is listed for this step.
3) dUTP <=> dUMP. dUTP + H2O <=> dUMP + Diphosphate (R02100, EC 3.6.1.23). Catalysed by dUTP diphosphatase: D7D81_13545.
4) dUMP <=> dTMP. 5,10-Methylenetetrahydrofolate + dUMP + NADPH + H+ <=> Tetrahydrofolate + dTMP + NADP+ (R06613, EC 2.1.1.148). Catalysed by thymidylate synthase (FAD): thyX (D7D81_19270).
5) dTMP <=> dTDP. ATP + dTMP <=> ADP + dTDP (R02094, EC 2.7.4.9). Catalysed by dTMP kinase: D7D81_03320.
6) dTDP <=> dTTP. Reaction R02093. No gene is listed for this step.

Adenine ribonucleotide degradation, AMP => Urate (module M00958, partly present):
1) AMP <=> IMP. Reaction R00181. No gene is listed for this step.
2) IMP <=> Inosine. IMP + H2O <=> Inosine + Orthophosphate (R01126, EC 3.1.3.5). Catalysed by 5'/3'-nucleotidase: surE (D7D81_13285); 2',3'-cyclic-nucleotide 2'-phosphodiesterase / 3'-nucleotidase / 5'-nucleotidase: D7D81_03115; 5'-nucleotidase / UDP-sugar diphosphatase: D7D81_05835.
3) From the substrate of step 1: AMP <=> Adenosine. AMP + H2O <=> Adenosine + Orthophosphate (R00183, EC 3.1.3.5). Catalysed by 5'/3'-nucleotidase: surE; 2',3'-cyclic-nucleotide 2'-phosphodiesterase / 3'-nucleotidase / 5'-nucleotidase: D7D81_03115; 5'-nucleotidase / UDP-sugar diphosphatase: D7D81_05835.
4) Adenosine <=> Inosine. Adenosine + H2O <=> Inosine + Ammonia (R01560, EC 3.5.4.4). Catalysed by purine-nucleoside/S-methyl-5'-thioadenosine phosphorylase / adenosine deaminase: pgeF (D7D81_11185).
5) Inosine <=> Hypoxanthine. Inosine + Orthophosphate <=> Hypoxanthine + alpha-D-Ribose 1-phosphate (R01863, EC 2.4.2.1). Catalysed by purine-nucleoside phosphorylase: D7D81_14060; purine-nucleoside phosphorylase: deoD (D7D81_06825); purine-nucleoside/S-methyl-5'-thioadenosine phosphorylase / adenosine deaminase: pgeF.
6) Hypoxanthine <=> Xanthine. Reaction R01768 or R01769. No gene is listed for this step.
7) Xanthine <=> Urate. Reaction R02103 or R02107. No gene is listed for this step.

Phenylalanine biosynthesis, chorismate => phenylpyruvate => phenylalanine (module M00024, partly present):
1) Chorismate <=> Prephenate (R01715, EC 5.4.99.5). Catalysed by chorismate mutase: aroH (D7D81_12470).
2) Prephenate <=> Phenylpyruvate. Prephenate <=> Phenylpyruvate + H2O + CO2 (R01373, EC 4.2.1.51). Catalysed by prephenate dehydratase: pheA (D7D81_00275).
3) Phenylpyruvate <=> L-Phenylalanine. L-Phenylalanine + 2-Oxoglutarate <=> Phenylpyruvate + L-Glutamate (R00694, EC 2.6.1.1, 2.6.1.9). Catalysed by aspartate aminotransferase: D7D81_11730; histidinol-phosphate aminotransferase: D7D81_00270, D7D81_10850.

Tyrosine biosynthesis, chorismate => HPP => tyrosine (module M00025, partly present):
1) Chorismate <=> Prephenate. Reaction R01715 (aroH), as in step 1 of module M00024.
2) Prephenate <=> 3-(4-Hydroxyphenyl)pyruvate. Prephenate + NAD+ <=> 3-(4-Hydroxyphenyl)pyruvate + CO2 + NADH + H+ (R01728, EC 1.3.1.12). Catalysed by prephenate dehydrogenase: D7D81_12480.
3) 3-(4-Hydroxyphenyl)pyruvate <=> L-Tyrosine. L-Tyrosine + 2-Oxoglutarate <=> 3-(4-Hydroxyphenyl)pyruvate + L-Glutamate (R00734, EC 2.6.1.1, 2.6.1.9). Catalysed by aspartate aminotransferase: D7D81_11730; histidinol-phosphate aminotransferase: D7D81_00270, D7D81_10850.

C10-C20 isoprenoid biosynthesis, bacteria (module M00364, partly present):
1) Dimethylallyl diphosphate + Isopentenyl diphosphate <=> Geranyl diphosphate. Dimethylallyl diphosphate + Isopentenyl diphosphate <=> Diphosphate + Geranyl diphosphate (R01658, EC 2.5.1.1). Catalysed by geranylgeranyl diphosphate synthase, type II: D7D81_14190.
2) Geranyl diphosphate + Isopentenyl diphosphate <=> trans,trans-Farnesyl diphosphate. Geranyl diphosphate + Isopentenyl diphosphate <=> Diphosphate + trans,trans-Farnesyl diphosphate (R02003, EC 2.5.1.10). Catalysed by geranylgeranyl diphosphate synthase, type II: D7D81_14190.
3) trans,trans-Farnesyl diphosphate + Isopentenyl diphosphate <=> Geranylgeranyl diphosphate. trans,trans-Farnesyl diphosphate + Isopentenyl diphosphate <=> Diphosphate + Geranylgeranyl diphosphate (R02061, EC 2.5.1.29). Catalysed by geranylgeranyl diphosphate synthase, type II: D7D81_14190.

Adenine ribonucleotide biosynthesis, IMP => ADP,ATP (module M00049, partly present):
1) IMP <=> N6-(1,2-Dicarboxyethyl)-AMP. GTP + IMP + L-Aspartate <=> GDP + Orthophosphate + N6-(1,2-Dicarboxyethyl)-AMP (R01135, EC 6.3.4.4). Catalysed by adenylosuccinate synthase: D7D81_02375.
2) N6-(1,2-Dicarboxyethyl)-AMP <=> AMP. N6-(1,2-Dicarboxyethyl)-AMP <=> Fumarate + AMP (R01083, EC 4.3.2.2). Catalysed by adenylosuccinate lyase: D7D81_02380, D7D81_13830.
3) AMP <=> ADP. ATP + AMP <=> 2 ADP (R00127, EC 2.7.4.3). Catalysed by adenylate kinase: D7D81_19070.
4) ADP <=> ATP. Reaction R00331. No gene is listed for this step.

Pyrimidine ribonucleotide biosynthesis, UMP => UDP/UTP,CDP/CTP (module M00052, partly present):
1) UMP <=> UDP. ATP + UMP <=> ADP + UDP (R00158, EC 2.7.4.22). Catalysed by uridylate kinase: D7D81_13690.
2) UDP <=> UTP. Reaction R00156. No gene is listed for this step.
3) UTP <=> CTP. ATP + UTP + Ammonia <=> ADP + Orthophosphate + CTP (R00571, EC 6.3.4.2). Catalysed by CTP synthase: D7D81_04480. Alternatively: ATP + UTP + L-Glutamine + H2O <=> ADP + Orthophosphate + CTP + L-Glutamate (R00573, EC 6.3.4.2). Catalysed by CTP synthase: D7D81_04480.
4) CTP <=> CDP. Reaction R00570. No gene is listed for this step.

CMP-KDO biosynthesis, ribulose-5P => CMP-KDO (module M00063, partly present):
1) D-Ribulose 5-phosphate <=> D-Arabinose 5-phosphate. D-Arabinose 5-phosphate <=> D-Ribulose 5-phosphate (R01530, EC 5.3.1.13). Catalysed by arabinose-5-phosphate isomerase: D7D81_04350.
2) D-Arabinose 5-phosphate <=> 3-Deoxy-D-manno-octulosonate 8-phosphate. 3-Deoxy-D-manno-octulosonate 8-phosphate + Orthophosphate <=> Phosphoenolpyruvate + D-Arabinose 5-phosphate + H2O (R03254, EC 2.5.1.55). Catalysed by 2-dehydro-3-deoxyphosphooctonate aldolase (KDO 8-P synthase): D7D81_04345.
3) 3-Deoxy-D-manno-octulosonate 8-phosphate <=> 3-Deoxy-D-manno-octulosonate. Reaction R03350. No gene is listed for this step.
4) 3-Deoxy-D-manno-octulosonate <=> CMP-3-deoxy-D-manno-octulosonate. CTP + 3-Deoxy-D-manno-octulosonate <=> Diphosphate + CMP-3-deoxy-D-manno-octulosonate (R03351, EC 2.7.7.38). Catalysed by 3-deoxy-manno-octulosonate cytidylyltransferase (CMP-KDO synthetase): kdsB (D7D81_01145), kdsB (D7D81_04340).

ADP-LDmanHep biosynthesis, sedoheptulose-7P => ADP-LDmanHep (module M00064, partly present):
1) Sedoheptulose 7-phosphate <=> D-glycero-beta-D-manno-Heptose 7-phosphate. Reaction R05645. No gene is listed for this step.
2) D-glycero-beta-D-manno-Heptose 7-phosphate <=> D-glycero-beta-D-manno-Heptose 1,7-bisphosphate. ATP + D-glycero-beta-D-manno-Heptose 7-phosphate <=> ADP + D-glycero-beta-D-manno-Heptose 1,7-bisphosphate (R05646, EC 2.7.1.167). Catalysed by D-glycero-beta-D-manno-heptose-7-phosphate kinase: D7D81_05405.
3) D-glycero-beta-D-manno-Heptose 1,7-bisphosphate <=> D-glycero-beta-D-manno-Heptose 1-phosphate. D-glycero-beta-D-manno-Heptose 1,7-bisphosphate + H2O <=> D-glycero-beta-D-manno-Heptose 1-phosphate + Orthophosphate (R05647, EC 3.1.3.82). Catalysed by D-glycero-D-manno-heptose 1,7-bisphosphate phosphatase: D7D81_11300.
4) D-glycero-beta-D-manno-Heptose 1-phosphate <=> ADP-D-glycero-beta-D-manno-heptose. ATP + D-glycero-beta-D-manno-Heptose 1-phosphate <=> Diphosphate + ADP-D-glycero-beta-D-manno-heptose (R05644, EC 2.7.7.70). Catalysed by D-glycero-beta-D-manno-heptose 1-phosphate adenylyltransferase: rfaE2 (D7D81_05410).
5) ADP-D-glycero-beta-D-manno-heptose <=> ADP-L-glycero-beta-D-manno-heptose. Reaction R05176. No gene is listed for this step.

Isoleucine biosynthesis, pyruvate => 2-oxobutanoate (module M00535, partly present):
1) Pyruvate <=> (R)-2-Methylmalate. Reaction R07399. No gene is listed for this step.
2) (R)-2-Methylmalate <=> 2-Methylmaleate. (R)-2-Methylmalate <=> 2-Methylmaleate + H2O (R03896, EC 4.2.1.35). Catalysed by 3-isopropylmalate/(R)-2-methylmalate dehydratase large subunit: leuC; 3-isopropylmalate/(R)-2-methylmalate dehydratase small subunit: leuD.
3) 2-Methylmaleate <=> D-erythro-3-Methylmalate. 2-Methylmaleate + H2O <=> D-erythro-3-Methylmalate (R03898, EC 4.2.1.35). Catalysed by 3-isopropylmalate/(R)-2-methylmalate dehydratase large subunit: leuC; 3-isopropylmalate/(R)-2-methylmalate dehydratase small subunit: leuD.
4) D-erythro-3-Methylmalate <=> 2-Oxobutanoate. 2-Oxobutanoate + CO2 + NADH + H+ <=> D-erythro-3-Methylmalate + NAD+ (R00994, EC 1.1.1.85). Catalysed by 3-isopropylmalate dehydrogenase: D7D81_00235.

Methionine degradation (module M00035, partly present):
1) L-Methionine <=> S-Adenosyl-L-methionine. Orthophosphate + Diphosphate + S-Adenosyl-L-methionine <=> ATP + L-Methionine + H2O (R00177, EC 2.5.1.6). Catalysed by S-adenosylmethionine synthetase: D7D81_11780.
2) S-Adenosyl-L-methionine <=> S-Adenosyl-L-homocysteine. Reaction R04858. No gene is listed for this step.
3) S-Adenosyl-L-homocysteine <=> L-Homocysteine. S-Adenosyl-L-homocysteine + H2O <=> Adenosine + L-Homocysteine (R00192, EC 3.13.2.1). Catalysed by adenosylhomocysteinase: D7D81_02190.
4) L-Serine + L-Homocysteine <=> L-Cystathionine. Reaction R01290. No gene is listed for this step.

Dissimilatory sulfate reduction, sulfate => H2S (module M00596, partly present):
1) Sulfate <=> Adenylyl sulfate. ATP + Sulfate <=> Diphosphate + Adenylyl sulfate (R00529, EC 2.7.7.4). Catalysed by bifunctional enzyme CysN/CysC: cysC (D7D81_01955); sulfate adenylyltransferase subunit 2: cysD (D7D81_01960); sulfate adenylyltransferase: sat (D7D81_01240).
2) Adenylyl sulfate <=> Sulfite. AMP + Sulfite + FAD <=> Adenylyl sulfate + FADH2 (R08553, EC 1.8.99.2). Catalysed by adenylylsulfate reductase, subunit A: D7D81_17750; adenylylsulfate reductase, subunit B: D7D81_17745.
3) Sulfite <=> Protein-trisulfide. Reaction R00861. No gene is listed for this step.
4) Protein-trisulfide <=> Hydrogen sulfide. Reaction R13227. No gene is listed for this step.

Glycogen degradation, glycogen => glucose-6P (module M00855, partly present):
1) Starch <=> D-Glucose 1-phosphate. Starch + Orthophosphate <=> Amylose + D-Glucose 1-phosphate (R02111, EC 2.4.1.1). Catalysed by glycogen phosphorylase: glgP (D7D81_00320), glgP (D7D81_13385); pullulanase: pulA (D7D81_09370).
2) D-Glucose 1-phosphate <=> D-Glucose 6-phosphate (R08639, EC 5.4.2.2). Catalysed by phosphoglucomutase: D7D81_04920.

Guanine ribonucleotide degradation, GMP => Urate (module M00959, partly present):
1) GMP <=> Guanosine. GMP + H2O <=> Guanosine + Orthophosphate (R01227, EC 3.1.3.5). Catalysed by 5'/3'-nucleotidase: surE; 2',3'-cyclic-nucleotide 2'-phosphodiesterase / 3'-nucleotidase / 5'-nucleotidase: D7D81_03115; 5'-nucleotidase / UDP-sugar diphosphatase: D7D81_05835.
2) Guanosine <=> Guanine. Guanosine + Orthophosphate <=> Guanine + alpha-D-Ribose 1-phosphate (R02147, EC 2.4.2.1). Catalysed by purine-nucleoside phosphorylase: D7D81_14060; purine-nucleoside phosphorylase: deoD; purine-nucleoside/S-methyl-5'-thioadenosine phosphorylase / adenosine deaminase: pgeF.
3) Guanine <=> Xanthine. Reaction R01676. No gene is listed for this step.
4) Xanthine <=> Urate. Reaction R02103 or R02107. No gene is listed for this step.

CDP-Abe biosynthesis, Glc-1P => CDP-Abe (module M01030, partly present):
1) D-Glucose 1-phosphate <=> CDP-glucose. CTP + D-Glucose 1-phosphate <=> Diphosphate + CDP-glucose (R00956, EC 2.7.7.33). Catalysed by glucose-1-phosphate cytidylyltransferase: rfbF (D7D81_17915).
2) CDP-glucose <=> CDP-4-dehydro-6-deoxy-D-glucose. CDP-glucose <=> CDP-4-dehydro-6-deoxy-D-glucose + H2O (R02426, EC 4.2.1.45). Catalysed by CDP-glucose 4,6-dehydratase: rfbG (D7D81_17910).
3) CDP-4-dehydro-6-deoxy-D-glucose <=> CDP-4-dehydro-3,6-dideoxy-D-glucose. Reaction R03391 or R03392. No gene is listed for this step.
4) CDP-4-dehydro-3,6-dideoxy-D-glucose <=> CDP-abequose. Reaction R08711. No gene is listed for this step.

Further reactions:
- Hexanoyl-CoA <=> trans-Hex-2-enoyl-CoA. Hexanoyl-CoA + FAD <=> trans-Hex-2-enoyl-CoA + FADH2 (R04751, EC 1.3.8.1). Catalysed by butyryl-CoA dehydrogenase: D7D81_07335.
- 3-Oxohexanoyl-CoA <=> Butanoyl-CoA + Acetyl-CoA. Acetyl-CoA + Butanoyl-CoA <=> CoA + 3-Oxohexanoyl-CoA (R01177, EC 2.3.1.9). Catalysed by acetyl-CoA C-acetyltransferase: D7D81_07365, D7D81_18075.
- Butanoyl-CoA <=> Crotonoyl-CoA. Butanoyl-CoA + FAD <=> FADH2 + Crotonoyl-CoA (R01175, EC 1.3.8.1). Catalysed by butyryl-CoA dehydrogenase: D7D81_07335.
- Crotonoyl-CoA <=> (S)-3-Hydroxybutanoyl-CoA. (S)-3-Hydroxybutanoyl-CoA <=> Crotonoyl-CoA + H2O (R03026, EC 4.2.1.150). Catalysed by short-chain-enoyl-CoA hydratase: D7D81_07360, D7D81_18260.
- Acetoacetyl-CoA <=> Acetyl-CoA. 2 Acetyl-CoA <=> CoA + Acetoacetyl-CoA (R00238, EC 2.3.1.9). Catalysed by acetyl-CoA C-acetyltransferase: D7D81_07365, D7D81_18075.
- trans,trans-Farnesyl diphosphate <=> Presqualene diphosphate. 2 trans,trans-Farnesyl diphosphate <=> Diphosphate + Presqualene diphosphate (R00702, EC 2.5.1.21). Catalysed by farnesyl-diphosphate farnesyltransferase: D7D81_05700.
- Presqualene diphosphate <=> Squalene. Presqualene diphosphate + NADPH + H+ <=> Diphosphate + Squalene + NADP+ (R02872, EC 2.5.1.21). Catalysed by farnesyl-diphosphate farnesyltransferase: D7D81_05700.
- Acetaldehyde <=> Acetyl-CoA. Acetaldehyde + CoA + NAD+ <=> Acetyl-CoA + NADH + H+ (R00228, EC 1.2.1.10). Catalysed by acetaldehyde dehydrogenase / alcohol dehydrogenase: D7D81_12240, D7D81_17770.
- Pyruvate <=> Phosphoenolpyruvate. ATP + Pyruvate + Orthophosphate <=> AMP + Phosphoenolpyruvate + Diphosphate (R00206, EC 2.7.9.1). Catalysed by pyruvate, orthophosphate dikinase: D7D81_17285.
- 2-Oxoglutarate + Acetyl-CoA <=> (R)-2-Hydroxybutane-1,2,4-tricarboxylate. Acetyl-CoA + H2O + 2-Oxoglutarate <=> (R)-2-Hydroxybutane-1,2,4-tricarboxylate + CoA (R00271, EC 2.3.3.14). Catalysed by homocitrate synthase NifV: nifV (D7D81_06125).
- 2-Oxoglutarate <=> L-Glutamate. L-Glutamate + NADP+ + H2O <=> 2-Oxoglutarate + Ammonia + NADPH + H+ (R00248, EC 1.4.1.13, 1.4.1.4). Catalysed by glutamate dehydrogenase (NADP+): D7D81_05435; glutamate synthase (NADPH) large chain: D7D81_06835; glutamate synthase (NADPH) small chain: D7D81_06840, gltA (D7D81_08590), gltA (D7D81_14210).
- L-Glutamate <=> L-threo-3-Methylaspartate. L-threo-3-Methylaspartate <=> L-Glutamate (R00262, EC 5.4.99.1). Catalysed by methylaspartate mutase sigma subunit: D7D81_15610; methylaspartate mutase epsilon subunit: D7D81_15600.
- L-threo-3-Methylaspartate <=> Mesaconate. L-threo-3-Methylaspartate <=> Mesaconate + Ammonia (R03696, EC 4.3.1.2). Catalysed by methylaspartate ammonia-lyase: D7D81_15595.
- D-Erythrose 4-phosphate + Glycerone phosphate <=> Sedoheptulose 1,7-bisphosphate. Sedoheptulose 1,7-bisphosphate <=> Glycerone phosphate + D-Erythrose 4-phosphate (R01829, EC 4.1.2.13). Catalysed by fructose-bisphosphate aldolase, class II: D7D81_04510, D7D81_06555, D7D81_07835.
- S-Adenosylmethioninamine <=> 5'-Methylthioadenosine. S-Adenosylmethioninamine + Putrescine <=> 5'-Methylthioadenosine + Spermidine (R01920, EC 2.5.1.16). Catalysed by spermidine synthase: D7D81_02410.
- 5-Methylthio-D-ribose <=> S-Methyl-5-thio-D-ribose 1-phosphate. ATP + 5-Methylthio-D-ribose <=> ADP + S-Methyl-5-thio-D-ribose 1-phosphate (R04143, EC 2.7.1.100). Catalysed by 5-methylthioribose kinase: D7D81_14850.
- 5'-Methylthioadenosine <=> S-Methyl-5-thio-D-ribose 1-phosphate. 5'-Methylthioadenosine + Orthophosphate <=> Adenine + S-Methyl-5-thio-D-ribose 1-phosphate (R01402, EC 2.4.2.28). Catalysed by purine-nucleoside/S-methyl-5'-thioadenosine phosphorylase / adenosine deaminase: pgeF.
